One subsystem of Bacteroides caccae ATCC 43185 (cgj-tang/MAMBO_MCMC_run), a genome-scale metabolic model of Bacteroides caccae ATCC 43185: 25 reactions and 25 genes.
The model file names no subsystems; reactions are grouped by the subsystem or pathway that their identifiers have in BiGG, VMH, KEGG or MetaCyc, so a group may be only a fragment of its pathway.

reaction | equation | compartment | EC | gene rule | PMID
acetylornithine transaminase | N(2)-acetyl-L-ornithine + 2-Oxoglutarate <=> 2-acetamido-5-oxopentanoate + L-glutamate(1-) | cytosol | 2.6.1.11 | 411901.7.peg.3100 | -
N-acetyl-g-glutamyl-phosphate reductase | 2-acetamido-5-oxopentanoate + NADP+ + phosphate <=> N-acetyl-L-gamma-glutamyl phosphate(3-) + H+ + NADPH | cytosol | 1.2.1.38 | 411901.7.peg.3101 | -
N-acetylglutamate synthase | Acetyl-CoA + L-glutamate(1-) => N-acetyl-L-glutamate(2-) + CoA + H+ | cytosol | 2.3.1.1 | 411901.7.peg.3103 | -
acetylglutamate kinase | N-acetyl-L-glutamate(2-) + ATP => N-acetyl-L-gamma-glutamyl phosphate(3-) + ADP | cytosol | 2.7.2.8 | 411901.7.peg.3223 | -
glutamate 5-kinase | ATP + L-glutamate(1-) => ADP + L-Glutamate 5-phosphate | cytosol | 2.7.2.11 | 411901.7.peg.3065 | -
Glutamate-5-semialdehyde dehydrogenase, reversible | L-Glutamate 5-phosphate + H+ + NADPH <=> L-Glutamate 5-semialdehyde + NADP+ + phosphate | cytosol | 1.2.1.41 | 411901.7.peg.3064 | -
L-glutamate 5-semialdehyde dehydratase (spontaneous) | L-Glutamate 5-semialdehyde => 1-Pyrroline-5-carboxylate + H2O + H+ | cytosol | 2.4.1.38 | - | -
1-pyrroline-5-carboxylate dehydrogenase | 1-Pyrroline-5-carboxylate + 2 H2O + NAD+ => L-glutamate(1-) + H+ + NADH | cytosol | 1.5.1.12 | 0000000.0.peg.1219 | -
L-ProlineNADP+ 5-oxidoreductase | NADP+ + L-proline <=> 1-Pyrroline-5-carboxylate + 2 H+ + NADPH | cytosol | 1.5.1.2 | 411901.7.peg.3099 | -
argininosuccinate lyase | N(omega)-(L-Arginino)succinate <=> L-argininium(1+) + Fumarate | cytosol | 4.3.2.1 | 411901.7.peg.3078 or 411901.7.peg.3176 | -
arginine decarboxylase | L-argininium(1+) + H+ => agmatinium(2+) + CO2 | cytosol | 4.1.1.19 | 0000000.0.peg.3222 | -
Agmantine deiminase | agmatinium(2+) + H2O => N-Carbamoylputrescine + Ammonium | cytosol | 3.5.3.12 | 0000000.0.peg.552 | -
N-Carbamoylputrescine amidase | H2O + 2 H+ + N-Carbamoylputrescine => CO2 + Ammonium + Putrescine | cytosol | 3.5.1.53 | 0000000.0.peg.553 | -
carbamoyl-phosphate synthase (glutamine-hydrolysing) | 2 ATP + L-glutamine + H2O + Bicarbonate => 2 ADP + Carbamoyl phosphate + L-glutamate(1-) + 2 H+ + phosphate | cytosol | 6.3.5.5 | 411901.7.peg.3173 or (411901.7.peg.417 and 411901.7.peg.418) | -
N-acetylornithine carbamoyltransferase | N(2)-acetyl-L-ornithine + Carbamoyl phosphate => N-Acetyl-L-citrulline + phosphate | cytosol | 2.1.3.9 | 411901.7.peg.3063 | -
N-succinyl-L-ornithine transcarbamylase | Carbamoyl phosphate + N2-Succinyl-L-ornithine => phosphate + N-succinyl-L-citrulline | cytosol | 2.1.3.11 | - | -
N-succinyl-L-citrulline desuccinylase (spontaneous) | H2O + N-succinyl-L-citrulline => L-citrulline + H+ + Succinate | cytosol | - | - | -
putative succinylornthine synthesis (hypothetical reaction) | Ornithine + Succinate => H2O + N2-Succinyl-L-ornithine | cytosol | - | - | -
L-erythro-4-Hydroxyglutamate:2-oxoglutarate aminotransferase | 2-Oxoglutarate + erythro-4-hydroxy-L-glutamate(1-) => 4-hydroxy-2-oxoglutarate(2-) + L-glutamate(1-) | cytosol | 2.6.1.1 | 0000000.0.peg.1501 or 0000000.0.peg.2243 or 0000000.0.peg.2472 or 0000000.0.peg.2897 or 0000000.0.peg.899 | -
methylthioadenosine nucleosidase | 5-Methylthioadenosine + H2O => 5-Methylthio-D-ribose + Adenine | cytosol | 3.2.2.16 | 0000000.0.peg.3398 | -
L-ProlineNAD+ 5-oxidoreductase | NAD+ + L-proline => 1-Pyrroline-5-carboxylate + 2 H+ + NADH | cytosol | 1.5.1.2 | 0000000.0.peg.3099 | -
Proline dehydrogenase | FAD + L-proline => 1-Pyrroline-5-carboxylate + FADH2 + H+ | cytosol | 1.5.99.8 | 0000000.0.peg.1219 | -
Proline dehydrogenase (trans-4-Hydroxy-L-proline) | trans-4-hydroxy-L-proline + FAD <=> L-1-Pyrroline-3-hydroxy-5-carboxylate + FADH2 + H+ | cytosol | 1.5.99.8 | 0000000.0.peg.1219 | -
Spermidine acetyltransferase | Acetyl-CoA + Spermidine => N(1)-acetylspermidinium(2+) + CoA + H+ | cytosol | 2.3.1.57 | 0000000.0.peg.901 | -
Spermidine acetyltransferase (N8) | Acetyl-CoA + Spermidine => CoA + H+ + N(8)-acetylspermidinium(2+) | cytosol | 2.3.1.57 | 0000000.0.peg.901 | -

Subsystem: Arginine and proline metabolism